De Novo Triacylglycerol Biosynthesis TG(i-22:0/a-13:0/i-18:0) (SMP0111600, PW112643)

Organism: Bos taurus
Category: Metabolic
Propagated by homology from PW042884

Reactions and transport
1. NADH + Dihydroxyacetone phosphate + Hydrogen Ion => NAD + Glycerol 3-phosphate; enzyme: Glycerol-3-phosphate dehydrogenase [NAD(+)], cytoplasmic (GPD1)
2. Isodocosanoyl-CoA + Glycerol 3-phosphate => Coenzyme A + LPA(i-22:0/0:0); enzyme: Dihydroxyacetone phosphate acyltransferase (GNPAT)
3. Transport: LPA(i-22:0/0:0) [Mitochondrial Outer Membrane] => LPA(i-22:0/0:0) [Endoplasmic Reticulum Membrane]
4. Anteisotridecanoyl-CoA + LPA(i-22:0/0:0) => Coenzyme A + PA(i-22:0/a-13:0); enzyme: 1-acyl-sn-glycerol-3-phosphate acyltransferase alpha (AGPAT1)
5. PA(i-22:0/a-13:0) + Water => DG(i-22:0/a-13:0/0:0) + Phosphate; enzyme: Lipin 1 (LPIN1)
6. Isooctadecanoyl-CoA + DG(i-22:0/a-13:0/0:0) => Coenzyme A + TG(i-22:0/a-13:0/i-18:0); enzyme: Diacylglycerol O-acyltransferase 1 (DGAT1)

Linked pathways
Glycolysis via Dihydroxyacetone phosphate

Proteins
Glycerol-3-phosphate dehydrogenase [NAD(+)], cytoplasmic (GPD1, Q5EA88); Dihydroxyacetone phosphate acyltransferase (GNPAT, A4IF87); Lipin 1 (LPIN1, E1BPE8); Diacylglycerol O-acyltransferase 1 (DGAT1, Q8MK44); 1-acyl-sn-glycerol-3-phosphate acyltransferase alpha (AGPAT1, Q95JH2)

Metabolites
Anteisotridecanoyl-CoA; Coenzyme A; DG(i-22:0/a-13:0/0:0); Dihydroxyacetone phosphate; Glycerol 3-phosphate; Hydrogen Ion; Isodocosanoyl-CoA; Isooctadecanoyl-CoA; LPA(i-22:0/0:0); NAD; NADH; PA(i-22:0/a-13:0); Phosphate; TG(i-22:0/a-13:0/i-18:0); Water

Description
A triglyceride (TG, triacylglycerol, TAG, or triacylglyceride) is an ester derived from glycerol and three fatty acids. Triglycerides are the main constituents of body fat in humans and other animals, as well as vegetable fat. They are also present in the blood to enable the bidirectional transference of adipose fat and blood glucose from the liver, and are a major component of human skin oils (Wikipedia). De novo biosynthesis of triglycerides is also known as the phosphatidic acid pathway, and it is mainly associated with the liver and adipose tissue. All membrane-localized enzymes are coloured dark green in the image. First, dihydroxyacetone phosphate (or glycerone phosphate) from glycolysis is used by the cytosolic enzyme glycerol-3-phosphate dehydrogenase [NAD(+)] to synthesize sn-glycerol 3-phosphate. Second, the mitochondrial outer membrane enzyme glycerol-3-phosphate acyltransferase esterifies an acyl-group to the sn-1 position of sn-glycerol 3-phosphate to form 1-acyl-sn-glycerol 3-phosphate (lysophosphatidic acid or LPA). The next three steps are localized to the endoplasmic reticulum membrane. The enzyme 1-acyl-sn-glycerol-3-phosphate acyltransferase converts LPA into phosphatidic acid (1,2-diacyl-sn-glycerol 3-phosphate) by esterifying an acyl-group to the sn-2 position of the glycerol backbone. Next, magnesium-dependent phosphatidate phosphatase catalyzes the conversion of phosphatidic acid into diacylglycerol. Last, the enzyme diacylglycerol O-acyltransferase synthesizes triacylglycerol from diacylglycerol and a fatty acyl-CoA.

References
PMID 8944226